AAA278O22 (joshamilton/Hamilton_acI_2017): Reactions with no subsystem
Organism: an organism or community that the file does not name
179 reactions and 59 genes.

reaction | equation | compartment | EC | gene rule | PMID
aminopeptidase | met-L-ala-L <=> L-Alanine + L-Methionine | cytosol | - | AAA278O22_CDS_1884 or AAA278O22_CDS_2080 or AAA278O22_CDS_1582 | -
aminopeptidase | ala-L-Thr-L <=> L-Alanine + L-Threonine | cytosol | - | AAA278O22_CDS_1582 or AAA278O22_CDS_1884 or AAA278O22_CDS_2080 | -
aminopeptidase | ala-L-glu-L <=> L-Glutamate + L-Alanine | cytosol | - | AAA278O22_CDS_1582 or AAA278O22_CDS_1884 or AAA278O22_CDS_2080 | -
aminopeptidase | gly-glu-L <=> L-Glutamate + Glycine | cytosol | - | AAA278O22_CDS_1582 or AAA278O22_CDS_1884 or AAA278O22_CDS_2080 | -
10-Formyltetrahydrofolate:L-glutamate ligase (ADP-forming) | L-Glutamate + 10-Formyltetrahydrofolate => 10-Formyl-THF-L-glutamate | cytosol | 6.3.2.12, 6.3.2.17 | AAA278O22_CDS_1571 and AAA278O22_CDS_1571 | -
aminopeptidase | gly-asp-L <=> Glycine + L-Aspartate | cytosol | 3.4.13.18 | AAA278O22_CDS_1582 or AAA278O22_CDS_1884 or AAA278O22_CDS_2080 | -
Gly-Cys aminopeptidase | Gly-Cys <=> Glycine + L-Cysteine | cytosol | 3.4.11.2 | AAA278O22_CDS_1582 or AAA278O22_CDS_1884 or AAA278O22_CDS_2080 | -
aminopeptidase | gly-asn-L <=> Glycine + L-Asparagine | cytosol | - | AAA278O22_CDS_1582 or AAA278O22_CDS_1884 or AAA278O22_CDS_2080 | -
Gly-Leu aminopeptidase | Gly-Leu <=> Glycine + L-Leucine | cytosol | 3.4.11.2 | AAA278O22_CDS_1582 or AAA278O22_CDS_1884 or AAA278O22_CDS_2080 | -
aminopeptidase | L-alanylglycine <=> Glycine + L-Alanine | cytosol | 3.4.13.18 | AAA278O22_CDS_1582 or AAA278O22_CDS_1884 or AAA278O22_CDS_2080 | -
aminopeptidase | Gly-Gln <=> Glycine + L-Glutamine | cytosol | 3.4.13.18 | AAA278O22_CDS_1582 or AAA278O22_CDS_1884 or AAA278O22_CDS_2080 | -
Gly-Phe aminopeptidase | Gly-Phe <=> Glycine + L-Phenylalanine | cytosol | 3.4.11.2 | AAA278O22_CDS_1582 or AAA278O22_CDS_1884 or AAA278O22_CDS_2080 | -
Gly-Try aminopeptidase | Gly-Tyr <=> Glycine + L-Tyrosine | cytosol | 3.4.11.2 | AAA278O22_CDS_1582 or AAA278O22_CDS_1884 or AAA278O22_CDS_2080 | -
aminopeptidase | Gly-Met <=> Glycine + L-Methionine | cytosol | 3.4.13.18 | AAA278O22_CDS_1582 or AAA278O22_CDS_1884 or AAA278O22_CDS_2080 | -
thiazole phosphate synthesis | L-Tyrosine + L-Cysteine + 1-deoxy-D-xylulose5-phosphate => L-Alanine + 4-Methyl-5--2-phosphoethyl-thiazole + 4-Hydroxy-benzylalcohol | cytosol | - | unknown genes and (AAA278O22_CDS_2091 or AAA278O22_CDS_1816) and unknown genes | -
aminopeptidase | ala-L-asp-L <=> L-Alanine + L-Aspartate | cytosol | 3.4.13.18 | AAA278O22_CDS_1582 or AAA278O22_CDS_1884 or AAA278O22_CDS_2080 | -
aminopeptidase | Ala-His <=> L-Alanine + L-Histidine | cytosol | 3.4.13.18 | AAA278O22_CDS_1582 or AAA278O22_CDS_1884 or AAA278O22_CDS_2080 | -
aminopeptidase | Ala-Gln <=> L-Alanine + L-Glutamine | cytosol | 3.4.13.18 | AAA278O22_CDS_1582 or AAA278O22_CDS_1884 or AAA278O22_CDS_2080 | -
Lactose galactohydrolase | LACT <=> D-Glucose + Galactose | cytosol | 3.2.1.108, 3.2.1.23 | AAA278O22_CDS_1703 | -
beta-glucosidase (methyl-alpha-D-glucoside) | alpha-Methyl-D-glucoside <=> D-Glucose + Methanol | cytosol | 3.2.1.21 | AAA278O22_CDS_1636 | -
xylose isomerase | D-Glucose <=> D-Fructose | cytosol | 5.3.1.5 | AAA278O22_CDS_1839 | -
ATP:D-fructose 6-phosphotransferase | D-Fructose <=> D-fructose-6-phosphate | cytosol | 2.7.1.1, 2.7.1.4 | AAA278O22_CDS_1680 | -
beta-glucosidase | beta-Methylglucoside <=> D-Glucose + Methanol | cytosol | 3.2.1.21 | AAA278O22_CDS_1636 | -
2-Methylpropanoyl-CoA:oxygen 2,3-oxidoreductase | 2 Isobutyryl-CoA => 2 Methacrylyl-CoA | cytosol | 1.3.99.2 | AAA278O22_CDS_1732 | -
aldehyde dehydrogenase (glyoxylate, NAD) | Glyoxalate <=> Oxalate | cytosol | - | AAA278O22_CDS_1228 or AAA278O22_CDS_1258 or AAA278O22_CDS_1748 | -
10-methyl-trans-undec-2-enoyl-ACP:NAD+ oxidoreductase (A-specific) | 10-methyl-trans-undec-2-enoyl-ACP => 10-methyl-undecanoyl-ACP | cytosol | 1.3.1.0 | AAA278O22_CDS_1970 | -
10-methyl-undecanoyl-ACP:malonyl-[acyl-carrier-protein] C-acyltransferase (decarboxylating) | Malonyl-acyl-carrierprotein- + 10-methyl-undecanoyl-ACP => ACP + 12-methyl-3-oxo-tridecanoyl-ACP | cytosol | 2.3.1.0 | AAA278O22_CDS_1824 and AAA278O22_CDS_1826 | -
2-methylpropionyl-CoA:[acyl-carrier-protein] transferase | Isobutyryl-CoA + ACP <=> isobutyryl-ACP | cytosol | 2.3.1.0 | AAA278O22_CDS_1823 | -
2-methylpropionyl-ACP:malonyl-[acyl-carrier-protein] C-acyltransferase (decarboxylating) | Malonyl-acyl-carrierprotein- + isobutyryl-ACP => ACP + 4-methyl-3-oxo-pentanoyl-ACP | cytosol | 2.3.1.0 | AAA278O22_CDS_1824 and AAA278O22_CDS_1826 | -
13-methyl-tetra-decanoyl-ACP:[acyl-carrier-protein] transferase | 13-methyl-tetra-decanoyl-ACP <=> fa3coa + ACP | cytosol | 2.3.1.0 | AAA278O22_CDS_1823 | -
isopentadecanoyl-1-acylglycerol-3-phosphate O-acyltransferase | fa3coa + 1-isopentadecanoyl-sn-glycerol 3-phosphate => 1,2-diisopentadecanoyl-sn-glycerol 3-phosphate | cytosol | 2.3.1.51 | AAA278O22_CDS_2071 or AAA278O22_CDS_1487 | -
isopentadecanoyl-phosphatidate cytidylyltransferase | CTP + 1,2-diisopentadecanoyl-sn-glycerol 3-phosphate <=> CDP-1,2-diisopentadecanoylglycerol | cytosol | 2.7.7.41 | AAA278O22_CDS_1539 | -
isopentadecanoyl-CDPdiacylglycerol:sn-glycerol-3-phosphate 3-phosphatidyltransferase | Glycerol-3-phosphate + CDP-1,2-diisopentadecanoylglycerol <=> CMP + Diisopentadecanoylphosphatidylglycerophosphate | cytosol | 2.7.8.5 | AAA278O22_CDS_2003 or AAA278O22_CDS_972 or AAA278O22_CDS_1507 | -
14-methyl-hexa-decanoyl-ACP:[acyl-carrier-protein] transferase | 14-methyl-hexa-decanoyl-ACP <=> fa12coa + ACP | cytosol | 2.3.1.0 | AAA278O22_CDS_1823 | -
anteisoheptadecanoyl-1-acylglycerol-3-phosphate O-acyltransferase | fa12coa + 1-anteisoheptadecanoyl-sn-glycerol 3-phosphate => 1,2-dianteisoheptadecanoyl-sn-glycerol 3-phosphate | cytosol | 2.3.1.51 | AAA278O22_CDS_2071 or AAA278O22_CDS_1487 | -
anteisoheptadecanoyl-phosphatidate cytidylyltransferase | CTP + 1,2-dianteisoheptadecanoyl-sn-glycerol 3-phosphate <=> CDP-1,2-dianteisoheptadecanoylglycerol | cytosol | 2.7.7.41 | AAA278O22_CDS_1539 | -
anteisoheptadecanoyl-CDPdiacylglycerol:sn-glycerol-3-phosphate 3-phosphatidyltransferase | Glycerol-3-phosphate + CDP-1,2-dianteisoheptadecanoylglycerol <=> CMP + Dianteisoheptadecanoylphosphatidylglycerophosphate | cytosol | 2.7.8.5 | AAA278O22_CDS_2003 or AAA278O22_CDS_972 or AAA278O22_CDS_1507 | -
stearyl-ACP:[acyl-carrier-protein] transferase | Octodecanoyl-ACP <=> strcoa + ACP | cytosol | 2.3.1.3 | AAA278O22_CDS_1823 | -
stearoyl-1-acylglycerol-3-phosphate O-acyltransferase | strcoa + 1-octadecanoyl-sn-glycerol 3-phosphate => 1,2-dioctadecanoyl-sn-glycerol 3-phosphate | cytosol | 2.3.1.51 | AAA278O22_CDS_2071 or AAA278O22_CDS_1487 | -
CDP-diacylglycerol synthetase (n-C18:0) | CTP + 1,2-dioctadecanoyl-sn-glycerol 3-phosphate <=> CDP-1,2-dioctadecanoylglycerol | cytosol | 2.7.7.41 | AAA278O22_CDS_1539 | -
Phosphatidylglycerol synthase (n-C18:0) | Glycerol-3-phosphate + CDP-1,2-dioctadecanoylglycerol <=> CMP + Phosphatidylglycerophosphate dioctadecanoyl | cytosol | 2.7.8.5 | AAA278O22_CDS_2003 or AAA278O22_CDS_972 or AAA278O22_CDS_1507 | -
3-methylbutanoyl-CoA:[acyl-carrier-protein] transferase | Isovaleryl-CoA + ACP <=> isovaleryl-ACP | cytosol | 2.3.1.0 | AAA278O22_CDS_1823 | -
3-methylbutanoyl-ACP:malonyl-[acyl-carrier-protein] C-acyltransferase (decarboxylating) | Malonyl-acyl-carrierprotein- + isovaleryl-ACP => ACP + 5-methyl-3-oxo-hexanoyl-ACP | cytosol | 2.3.1.0 | AAA278O22_CDS_1824 and AAA278O22_CDS_1826 | -
14-methyl-pentadecanoyl-ACP:[acyl-carrier-protein] transferase | 14-methyl-pentadecanoyl-ACP <=> fa6coa + ACP | cytosol | 2.3.1.0 | AAA278O22_CDS_1823 | -
isohexadecanoyl-1-acylglycerol-3-phosphate O-acyltransferase | fa6coa + 1-isohexadecanoyl-sn-glycerol 3-phosphate => 1,2-diisohexadecanoyl-sn-glycerol 3-phosphate | cytosol | 2.3.1.51 | AAA278O22_CDS_2071 or AAA278O22_CDS_1487 | -
isohexadecanoyl-phosphatidate cytidylyltransferase | CTP + 1,2-diisohexadecanoyl-sn-glycerol 3-phosphate <=> CDP-1,2-diisohexadecanoylglycerol | cytosol | 2.7.7.41 | AAA278O22_CDS_1539 | -
isohexadecanoyl-CDPdiacylglycerol:sn-glycerol-3-phosphate 3-phosphatidyltransferase | Glycerol-3-phosphate + CDP-1,2-diisohexadecanoylglycerol <=> CMP + Diisohexadecanoylphosphatidylglycerophosphate | cytosol | 2.7.8.5 | AAA278O22_CDS_2003 or AAA278O22_CDS_972 or AAA278O22_CDS_1507 | -
12-methyl-tridecanoyl-ACP:[acyl-carrier-protein] transferase | 12-methyl-tridecanoyl-ACP <=> fa1coa + ACP | cytosol | 2.3.1.0 | AAA278O22_CDS_1823 | -
isotetradecanoyl-1-acylglycerol-3-phosphate O-acyltransferase | fa1coa + 1-isotetradecanoyl-sn-glycerol 3-phosphate => 1,2-diisotetradecanoyl-sn-glycerol 3-phosphate | cytosol | 2.3.1.51 | AAA278O22_CDS_2071 or AAA278O22_CDS_1487 | -
isotetradecanoyl-phosphatidate cytidylyltransferase | CTP + 1,2-diisotetradecanoyl-sn-glycerol 3-phosphate <=> CDP-1,2-diisotetradecanoylglycerol | cytosol | 2.7.7.41 | AAA278O22_CDS_1539 | -
isotetradecanoyl-CDPdiacylglycerol:sn-glycerol-3-phosphate 3-phosphatidyltransferase | Glycerol-3-phosphate + CDP-1,2-diisotetradecanoylglycerol <=> CMP + Diisotetradecanoylphosphatidylglycerophosphate | cytosol | 2.7.8.5 | AAA278O22_CDS_2003 or AAA278O22_CDS_972 or AAA278O22_CDS_1507 | -
12-methyl-tetra-decanoyl-ACP:[acyl-carrier-protein] transferase | 12-methyl-tetra-decanoyl-ACP <=> fa4coa + ACP | cytosol | 2.3.1.0 | AAA278O22_CDS_1823 | -
anteisopentadecanoyl-1-acylglycerol-3-phosphate O-acyltransferase | fa4coa + 1-anteisopentadecanoyl-sn-glycerol 3-phosphate => 1,2-dianteisopentadecanoyl-sn-glycerol 3-phosphate | cytosol | 2.3.1.51 | AAA278O22_CDS_2071 or AAA278O22_CDS_1487 | -
anteisopentadecanoyl-phosphatidate cytidylyltransferase | CTP + 1,2-dianteisopentadecanoyl-sn-glycerol 3-phosphate <=> CDP-1,2-dianteisopentadecanoylglycerol | cytosol | 2.7.7.41 | AAA278O22_CDS_1539 | -
anteisopentadecanoyl-CDPdiacylglycerol:sn-glycerol-3-phosphate 3-phosphatidyltransferase | Glycerol-3-phosphate + CDP-1,2-dianteisopentadecanoylglycerol <=> CMP + Dianteisopentadecanoylphosphatidylglycerophosphate | cytosol | 2.7.8.5 | AAA278O22_CDS_2003 or AAA278O22_CDS_972 or AAA278O22_CDS_1507 | -
2-methylbutanoyl-CoA:[acyl-carrier-protein] transferase | 2-Methylbutyryl-CoA + ACP <=> 2-methylbutyryl-ACP | cytosol | 2.3.1.0 | AAA278O22_CDS_1823 | -
4-methyl-3-oxo-hexanoyl-ACP:malonyl-[acyl-carrier-protein] C-acyltransferase (decarboxylating) | Malonyl-acyl-carrierprotein- + 2-methylbutyryl-ACP => ACP + 4-methyl-3-oxo-hexanoyl-ACP | cytosol | 2.3.1.0 | AAA278O22_CDS_1824 and AAA278O22_CDS_1826 | -
tetradecanoyl-ACP:[acyl-carrier-protein] transferase | Myristoyl-ACP <=> Myristoyl-CoA + ACP | cytosol | - | AAA278O22_CDS_1823 | -
myristoyl-1-acylglycerol-3-phosphate O-acyltransferase | Myristoyl-CoA + 1-tetradecanoyl-sn-glycerol 3-phosphate => 1,2-ditetradecanoyl-sn-glycerol 3-phosphate | cytosol | 2.3.1.51 | AAA278O22_CDS_2071 or AAA278O22_CDS_1487 | -
CDP-diacylglycerol synthetase (n-C14:0) | CTP + 1,2-ditetradecanoyl-sn-glycerol 3-phosphate <=> CDP-1,2-ditetradecanoylglycerol | cytosol | 2.7.7.41 | AAA278O22_CDS_1539 | -
Phosphatidylglycerol synthase (n-C14:0) | Glycerol-3-phosphate + CDP-1,2-ditetradecanoylglycerol <=> CMP + Phosphatidylglycerophosphate ditetradecanoyl | cytosol | 2.7.8.5 | AAA278O22_CDS_2003 or AAA278O22_CDS_972 or AAA278O22_CDS_1507 | -
15-methyl-hexa-decanoyl-ACP:[acyl-carrier-protein] transferase | 15-methyl-hexa-decanoyl-ACP <=> fa11coa + ACP | cytosol | 2.3.1.0 | AAA278O22_CDS_1823 | -
isoheptadecanoyl-1-acylglycerol-3-phosphate O-acyltransferase | fa11coa + 1-isoheptadecanoyl-sn-glycerol 3-phosphate => 1,2-diisoheptadecanoyl-sn-glycerol 3-phosphate | cytosol | 2.3.1.51 | AAA278O22_CDS_2071 or AAA278O22_CDS_1487 | -
isoheptadecanoyl-phosphatidate cytidylyltransferase | CTP + 1,2-diisoheptadecanoyl-sn-glycerol 3-phosphate <=> CDP-1,2-diisoheptadecanoylglycerol | cytosol | 2.7.7.41 | AAA278O22_CDS_1539 | -
isoheptadecanoyl-CDPdiacylglycerol:sn-glycerol-3-phosphate 3-phosphatidyltransferase | Glycerol-3-phosphate + CDP-1,2-diisoheptadecanoylglycerol <=> CMP + Diisoheptadecanoylphosphatidylglycerophosphate | cytosol | 2.7.8.5 | AAA278O22_CDS_2003 or AAA278O22_CDS_972 or AAA278O22_CDS_1507 | -
4-methyl-3-oxo-hexanoyl-ACP:NADP+ oxidoreductase | 4-methyl-3-oxo-hexanoyl-ACP <=> 4-methyl-3-hydroxy-hexanoyl-ACP | cytosol | 1.1.1.0 | AAA278O22_CDS_1969 or AAA278O22_CDS_1324 or AAA278O22_CDS_1367 | -
5-methyl-3-oxo-hexanoyl-ACP:NADP+ oxidoreductase | 5-methyl-3-oxo-hexanoyl-ACP <=> 5-methyl-3-hydroxy-hexanoyl-ACP | cytosol | 1.1.1.0 | AAA278O22_CDS_1969 or AAA278O22_CDS_1324 or AAA278O22_CDS_1367 | -
4-methyl-3-oxo-pentanoyl-ACP:NADP+ oxidoreductase | 4-methyl-3-oxo-pentanoyl-ACP <=> 4-methyl-3-hydroxy-pentanoyl-ACP | cytosol | 1.1.1.0 | AAA278O22_CDS_1969 or AAA278O22_CDS_1324 or AAA278O22_CDS_1367 | -
12-methyl-3-oxo-tridecanoyl-ACP:NADP+ oxidoreductase | 12-methyl-3-oxo-tridecanoyl-ACP <=> 12-methyl-3-hydroxy-tridecanoyl-ACP | cytosol | 1.1.1.0 | AAA278O22_CDS_1969 or AAA278O22_CDS_1324 or AAA278O22_CDS_1367 | -
3-Oxooctodecanoyl-ACP:malonyl-[acyl-carrier-protein] C-acyltransferase (decarboxylating) | hexadecanoyl-acp + Malonyl-acyl-carrierprotein- => ACP + 3-Oxooctodecanoyl-ACP | cytosol | 2.3.1.0 | AAA278O22_CDS_1824 and AAA278O22_CDS_1826 | -
3-Hydroxyoctodecanoyl-ACP:NADP+ oxidoreductase | 3-Oxooctodecanoyl-ACP <=> 3-Hydroxyoctodecanoyl-ACP | cytosol | 1.1.1.0 | AAA278O22_CDS_1969 or AAA278O22_CDS_1324 or AAA278O22_CDS_1367 | -
Peptidoglycan subunit synthesis | Undecaprenyl-diphospho-N-acetylmuramoyl--N-acetylglucosamine-L-ala-D-glu-meso-2-6-diaminopimeloyl-D-ala-D-ala + Peptidoglycan polymer (n-1 subunits) <=> Bactoprenyl diphosphate + Peptidoglycan polymer (n subunits) | cytosol | - | AAA278O22_CDS_2257 | -
12-methyl-trans-tetra-dec-2-enoyl-ACP:NAD+ oxidoreductase (A-specific) | 12-methyl-trans-tetra-dec-2-enoyl-ACP => 12-methyl-tetra-decanoyl-ACP | cytosol | 1.3.1.0 | AAA278O22_CDS_1970 | -
12-methyl-tetra-decanoyl-ACP:malonyl-[acyl-carrier-protein] C-acyltransferase (decarboxylating) | Malonyl-acyl-carrierprotein- + 12-methyl-tetra-decanoyl-ACP => ACP + 14-methyl-3-oxo-hexa-decanoyl-ACP | cytosol | 2.3.1.0 | AAA278O22_CDS_1824 and AAA278O22_CDS_1826 | -
14-methyl-3-oxo-hexa-decanoyl-ACP:NADP+ oxidoreductase | 14-methyl-3-oxo-hexa-decanoyl-ACP <=> 14-methyl-3-hydroxy-hexa-decanoyl-ACP | cytosol | 1.1.1.0 | AAA278O22_CDS_1969 or AAA278O22_CDS_1324 or AAA278O22_CDS_1367 | -
myristoyl-lipoteichoic acid synthesis (n=24), linked, N-acetylglucosamine substituted | 24 UDP-N-acetylglucosamine + Myristoyllipoteichoic acid (n=24), linked, unsubstituted <=> 24 UDP + Myristoyllipoteichoic acid (n=24), linked, N-acetyl-D-glucosamine | cytosol | 2.7.8.- | AAA278O22_CDS_1454 or AAA278O22_CDS_1277 | -
Undecaprenyl-diphospho-N-acetylmuramoyl-(N-acetylglucosamine)- | Undecaprenyl-diphospho-N-acetylmuramoyl--N-acetylglucosamine-L-ala-D-glu-meso-2-6-diaminopimeloyl-D-ala-D-ala => Undecaprenyl-diphospho-N-acetylmuramoyl-(N-acetylglucosamine)-L-alanyl-D-glutaminyl-meso-2,6-diaminopimeloyl-D-alanyl-D-alanine | cytosol | 6.3.1.2 | AAA278O22_CDS_1177 or AAA278O22_CDS_2068 | -
rxn03931 | DKDI => DKH | cytosol | 3.7.1.- | AAA278O22_CDS_1227 | -
ATP:5-dehydro-2-deoxy-D-gluconate 6-phosphotransferase | DKH <=> DKHP | cytosol | - | unknown gene and AAA278O22_CDS_1209 | -
anteisoheptadecanoyl-lipoteichoic acid synthesis (n=24), linked, N-acetylglucosamine substituted | 24 UDP-N-acetylglucosamine + Anteisoheptadecanoyllipoteichoic acid (n=24), linked, unsubstituted <=> 24 UDP + Anteisoheptadecanoyllipoteichoic acid (n=24), linked, N-acetyl-D-glucosamine | cytosol | 2.7.8.- | AAA278O22_CDS_1454 or AAA278O22_CDS_1277 | -
trans-Octodec-2-enoyl-ACP:NAD+ oxidoreductase (A-specific) | trans-Octodec-2-enoyl-ACP => Octodecanoyl-ACP | cytosol | 1.3.1.0 | AAA278O22_CDS_1970 | -
13-methyl-trans-tetra-dec-2-enoyl-ACP:NAD+ oxidoreductase (A-specific) | 13-methyl-trans-tetra-dec-2-enoyl-ACP => 13-methyl-tetra-decanoyl-ACP | cytosol | 1.3.1.0 | AAA278O22_CDS_1970 | -
13-methyl-tetra-decanoyl-ACP:malonyl-[acyl-carrier-protein] C-acyltransferase (decarboxylating) | Malonyl-acyl-carrierprotein- + 13-methyl-tetra-decanoyl-ACP => ACP + 15-methyl-3-oxo-hexa-decanoyl-ACP | cytosol | 2.3.1.0 | AAA278O22_CDS_1824 and AAA278O22_CDS_1826 | -
15-methyl-3-oxo-hexa-decanoyl-ACP:NADP+ oxidoreductase | 15-methyl-3-oxo-hexa-decanoyl-ACP <=> 15-methyl-3-hydroxy-hexa-decanoyl-ACP | cytosol | 1.1.1.0 | AAA278O22_CDS_1969 or AAA278O22_CDS_1324 or AAA278O22_CDS_1367 | -
1-octadec-7-enoyl-sn-glycerol 3-phosphate O-acyltransferase (n-C18:1) | Octadecenoyl-ACP + 1-octadec-11-enoyl-sn-glycerol 3-phosphate => ACP + 1,2-dioctadec-11-enoyl-sn-glycerol 3-phosphate | cytosol | 2.3.1.51 | AAA278O22_CDS_2071 or AAA278O22_CDS_1487 | -
CDP-diacylglycerol synthetase (n-C18:1) | CTP + 1,2-dioctadec-11-enoyl-sn-glycerol 3-phosphate <=> CDP-1,2-dioctadec-11-enoylglycerol | cytosol | 2.7.7.41 | AAA278O22_CDS_1539 | -
Phosphatidylglycerol synthase (n-C18:1) | Glycerol-3-phosphate + CDP-1,2-dioctadec-11-enoylglycerol <=> CMP + Phosphatidylglycerophosphate dioctadec-11-enoyl | cytosol | 2.7.8.5 | AAA278O22_CDS_2003 or AAA278O22_CDS_972 or AAA278O22_CDS_1507 | -
6-methyl-trans-oct-2-enoyl-ACP:NAD+ oxidoreductase (A-specific) | 6-methyl-trans-oct-2-enoyl-ACP => 6-methyl-octanoyl-ACP | cytosol | 1.3.1.0 | AAA278O22_CDS_1970 | -
6-methyl-octanoyl-ACP:malonyl-[acyl-carrier-protein] C-acyltransferase (decarboxylating) | Malonyl-acyl-carrierprotein- + 6-methyl-octanoyl-ACP => ACP + 8-methyl-3-oxo-decanoyl-ACP | cytosol | 2.3.1.0 | AAA278O22_CDS_1824 and AAA278O22_CDS_1826 | -
8-methyl-3-oxo-decanoyl-ACP:NADP+ oxidoreductase | 8-methyl-3-oxo-decanoyl-ACP <=> 8-methyl-3-hydroxy-decanoyl-ACP | cytosol | 1.1.1.0 | AAA278O22_CDS_1969 or AAA278O22_CDS_1324 or AAA278O22_CDS_1367 | -
1-tetradecanoyl-sn-glycerol 3-phosphate O-acyltransferase (n-C12:0) | Dodecanoyl-ACP + 1-dodecanoyl-sn-glycerol 3-phosphate => ACP + 1,2-didodecanoyl-sn-glycerol 3-phosphate | cytosol | 2.3.1.51 | AAA278O22_CDS_2071 or AAA278O22_CDS_1487 | -
CDP-diacylglycerol synthetase (n-C12:0) | CTP + 1,2-didodecanoyl-sn-glycerol 3-phosphate <=> CDP-1,2-didodecanoylglycerol | cytosol | 2.7.7.41 | AAA278O22_CDS_1539 | -
Phosphatidylglycerol synthase (n-C12:0) | Glycerol-3-phosphate + CDP-1,2-didodecanoylglycerol <=> CMP + Phosphatidylglycerophosphate didodecanoyl | cytosol | 2.7.8.5 | AAA278O22_CDS_2003 or AAA278O22_CDS_972 or AAA278O22_CDS_1507 | -
10-methyl-trans-dodec-2-enoyl-ACP:NAD+ oxidoreductase (A-specific) | 10-methyl-trans-dodec-2-enoyl-ACP => 10-methyl-dodecanoyl-ACP | cytosol | 1.3.1.0 | AAA278O22_CDS_1970 | -
10-methyl-dodecanoyl-ACP:malonyl-[acyl-carrier-protein] C-acyltransferase (decarboxylating) | Malonyl-acyl-carrierprotein- + 10-methyl-dodecanoyl-ACP => ACP + 12-methyl-3-oxo-tetra-decanoyl-ACP | cytosol | 2.3.1.0 | AAA278O22_CDS_1824 and AAA278O22_CDS_1826 | -
12-methyl-3-oxo-tetra-decanoyl-ACP:NADP+ oxidoreductase | 12-methyl-3-oxo-tetra-decanoyl-ACP <=> 12-methyl-3-hydroxy-tetra-decanoyl-ACP | cytosol | 1.1.1.0 | AAA278O22_CDS_1969 or AAA278O22_CDS_1324 or AAA278O22_CDS_1367 | -
Glycerophosphodiester phosphodiesterase (Glycerophosphoglycerol) | Glycerophosphoglycerol => Glycerol-3-phosphate + Glycerol | cytosol | 3.1.4.46 | AAA278O22_CDS_1357 | -
Phosphatidylglycerol synthase (n-C16:0) | Glycerol-3-phosphate + CDP-1,2-dihexadecanoylglycerol <=> CMP + Phosphatidylglycerophosphate dihexadecanoyl | cytosol | 2.7.8.5 | AAA278O22_CDS_2003 or AAA278O22_CDS_972 or AAA278O22_CDS_1507 | -
Phosphatidylglycerol synthase (n-C14:1) | Glycerol-3-phosphate + CDP-1,2-ditetradec-7-enoylglycerol <=> CMP + Phosphatidylglycerophosphate ditetradec-7-enoyl | cytosol | 2.7.8.5 | AAA278O22_CDS_2003 or AAA278O22_CDS_972 or AAA278O22_CDS_1507 | -
Phosphatidylglycerol synthase (n-C16:1) | Glycerol-3-phosphate + CDP-1,2-dihexadec-9-enoylglycerol <=> CMP + Phosphatidylglycerophosphate dihexadec-9-enoyl | cytosol | 2.7.8.5 | AAA278O22_CDS_2003 or AAA278O22_CDS_972 or AAA278O22_CDS_1507 | -
2-Acetolactate methylmutase | ALCTT <=> 2-Oxo-3-hydroxyisovalerate | cytosol | 5.4.99.3 | AAA278O22_CDS_1551 | -
PPTT | Isopentenyldiphosphate + pendp => all-trans-Hexaprenyl diphosphate | cytosol | 2.5.1.-, 2.5.1.33 | AAA278O22_CDS_1946 | -
trans-hexaprenyltranstransferase | Isopentenyldiphosphate + all-trans-Hexaprenyl diphosphate => all-trans-Heptaprenyl diphosphate | cytosol | 2.5.1.-, 2.5.1.30 | AAA278O22_CDS_1946 | -
rxn12008 | Isopentenyldiphosphate + all-trans-Heptaprenyl diphosphate => Farnesylfarnesylgeraniol | cytosol | 2.5.1.- | AAA278O22_CDS_1946 | -
(E)-octaprenyl-diphosphate:isopentenyl-diphosphate | Isopentenyldiphosphate + Farnesylfarnesylgeraniol => Solanesyl diphosphate | cytosol | 2.5.1.-, 2.5.1.84, 2.5.1.85 | AAA278O22_CDS_1946 | -
palmitoyl-1-acylglycerol-3-phosphate O-acyltransferase | Palmitoyl-CoA + 1-hexadecanoyl-sn-glycerol 3-phosphate => 1,2-dihexadecanoyl-sn-glycerol 3-phosphate | cytosol | 2.3.1.51 | AAA278O22_CDS_2071 or AAA278O22_CDS_1487 | -
CDP-diacylglycerol synthetase (n-C16:0) | CTP + 1,2-dihexadecanoyl-sn-glycerol 3-phosphate <=> CDP-1,2-dihexadecanoylglycerol | cytosol | 2.7.7.41 | AAA278O22_CDS_1539 | -
isohexadecanoyl-lipoteichoic acid synthesis (n=24), linked, N-acetylglucosamine substituted | 24 UDP-N-acetylglucosamine + Isohexadecanoyllipoteichoic acid (n=24), linked, unsubstituted <=> 24 UDP + Isohexadecanoyllipoteichoic acid (n=24), linked, N-acetyl-D-glucosamine | cytosol | 2.7.8.- | AAA278O22_CDS_1454 or AAA278O22_CDS_1277 | -
stearoyl-lipoteichoic acid synthesis (n=24), linked, N-acetylglucosamine substituted | 24 UDP-N-acetylglucosamine + Stearoyllipoteichoic acid (n=24), linked, unsubstituted <=> 24 UDP + Stearoyllipoteichoic acid (n=24), linked, N-acetyl-D-glucosamine | cytosol | 2.7.8.- | AAA278O22_CDS_1454 or AAA278O22_CDS_1277 | -
7-methyl-trans-oct-2-enoyl-ACP:NAD+ oxidoreductase (A-specific) | 7-methyl-trans-oct-2-enoyl-ACP => 7-methyl-octanoyl-ACP | cytosol | 1.3.1.0 | AAA278O22_CDS_1970 | -
7-methyl-octanoyl-ACP:malonyl-[acyl-carrier-protein] C-acyltransferase (decarboxylating) | Malonyl-acyl-carrierprotein- + 7-methyl-octanoyl-ACP => ACP + 9-methyl-3-oxo-decanoyl-ACP | cytosol | 2.3.1.0 | AAA278O22_CDS_1824 and AAA278O22_CDS_1826 | -
9-methyl-3-oxo-decanoyl-ACP:NADP+ oxidoreductase | 9-methyl-3-oxo-decanoyl-ACP <=> 9-methyl-3-hydroxy-decanoyl-ACP | cytosol | 1.1.1.0 | AAA278O22_CDS_1969 or AAA278O22_CDS_1324 or AAA278O22_CDS_1367 | -
15-methyl-trans-hexa-dec-2-enoyl-ACP:NAD+ oxidoreductase (A-specific) | 15-methyl-trans-hexa-dec-2-enoyl-ACP => 15-methyl-hexa-decanoyl-ACP | cytosol | 1.3.1.0 | AAA278O22_CDS_1970 | -
Dihydrolipoamide:NAD+ oxidoreductase | Dihydrolipoamide <=> Lipoamide | cytosol | 1.8.1.4 | AAA278O22_CDS_2079 | -
4-methyl-trans-hex-2-enoyl-ACP:NAD+ oxidoreductase (A-specific) | 4-methyl-trans-hex-2-enoyl-ACP => 4-methyl-hexanoyl-ACP | cytosol | 1.3.1.0 | AAA278O22_CDS_1970 | -
4-methyl-hexanoyl-ACP:malonyl-[acyl-carrier-protein] C-acyltransferase (decarboxylating) | Malonyl-acyl-carrierprotein- + 4-methyl-hexanoyl-ACP => ACP + 6-methyl-3-oxo-octanoyl-ACP | cytosol | 2.3.1.0 | AAA278O22_CDS_1824 and AAA278O22_CDS_1826 | -
6-methyl-3-oxo-octanoyl-ACP:NADP+ oxidoreductase | 6-methyl-3-oxo-octanoyl-ACP <=> 6-methyl-3-hydroxy-octanoyl-ACP | cytosol | 1.1.1.0 | AAA278O22_CDS_1969 or AAA278O22_CDS_1324 or AAA278O22_CDS_1367 | -
1-hexadecanoyl-sn-glycerol 3-phosphate O-acyltransferase (n-C16:0) | Palmitoyl-ACP + 1-hexadecanoyl-sn-glycerol 3-phosphate => ACP + 1,2-dihexadecanoyl-sn-glycerol 3-phosphate | cytosol | 2.3.1.51 | AAA278O22_CDS_2071 or AAA278O22_CDS_1487 | -
12-methyl-trans-tridec-2-enoyl-ACP:NAD+ oxidoreductase (A-specific) | 12-methyl-trans-tridec-2-enoyl-ACP => 12-methyl-tridecanoyl-ACP | cytosol | 1.3.1.0 | AAA278O22_CDS_1970 | -
12-methyl-tridecanoyl-ACP:malonyl-[acyl-carrier-protein] C-acyltransferase (decarboxylating) | Malonyl-acyl-carrierprotein- + 12-methyl-tridecanoyl-ACP => ACP + 14-methyl-3-oxo-pentadecanoyl-ACP | cytosol | 2.3.1.0 | AAA278O22_CDS_1824 and AAA278O22_CDS_1826 | -
14-methyl-3-oxo-pentadecanoyl-ACP:NADP+ oxidoreductase | 14-methyl-3-oxo-pentadecanoyl-ACP <=> 14-methyl-3-hydroxy-pentadecanoyl-ACP | cytosol | 1.1.1.0 | AAA278O22_CDS_1969 or AAA278O22_CDS_1324 or AAA278O22_CDS_1367 | -
9-methyl-trans-dec-2-enoyl-ACP:NAD+ oxidoreductase (A-specific) | 9-methyl-trans-dec-2-enoyl-ACP => 9-methyl-decanoyl-ACP | cytosol | 1.3.1.0 | AAA278O22_CDS_1970 | -
9-methyl-decanoyl-ACP:malonyl-[acyl-carrier-protein] C-acyltransferase (decarboxylating) | Malonyl-acyl-carrierprotein- + 9-methyl-decanoyl-ACP => ACP + 11-methyl-3-oxo-dodecanoyl-ACP | cytosol | 2.3.1.0 | AAA278O22_CDS_1824 and AAA278O22_CDS_1826 | -
11-methyl-3-oxo-dodecanoyl-ACP:NADP+ oxidoreductase | 11-methyl-3-oxo-dodecanoyl-ACP <=> 11-methyl-3-hydroxy-dodecanoyl-ACP | cytosol | 1.1.1.0 | AAA278O22_CDS_1969 or AAA278O22_CDS_1324 or AAA278O22_CDS_1367 | -
L-Lactate dehydrogenase (ubiquinone) | L-Lactate => Pyruvate | cytosol | 1.1.2.3 | AAA278O22_CDS_2314 or AAA278O22_CDS_2345 | -
2-Acetolactate pyruvate-lyase (carboxylating) | TPP + ALCTT <=> Pyruvate + 2-Hydroxyethyl-ThPP | cytosol | 2.2.1.6 | AAA278O22_CDS_1553 and AAA278O22_CDS_1552 | -
(S)-2-Aceto-2-hydroxybutanoate pyruvate-lyase (carboxylating) | 2-Oxobutyrate + 2-Hydroxyethyl-ThPP <=> TPP + 2-Aceto-2-hydroxybutanoate | cytosol | 2.2.1.6 | AAA278O22_CDS_1553 and AAA278O22_CDS_1552 | -
Cystathionine L-homocysteine-lyase (deaminating) | Cystathionine => Pyruvate + Homocysteine | cytosol | 4.4.1.8 | AAA278O22_CDS_1616 | -
4-methyl-trans-pent-2-enoyl-ACP:NAD+ oxidoreductase (A-specific) | 4-methyl-trans-pent-2-enoyl-ACP => 4-methyl-pentanoyl-ACP | cytosol | 1.3.1.0 | AAA278O22_CDS_1970 | -
4-methyl-pentanoyl-ACP:malonyl-[acyl-carrier-protein] C-acyltransferase (decarboxylating) | Malonyl-acyl-carrierprotein- + 4-methyl-pentanoyl-ACP => ACP + 6-methyl-3-oxo-heptanoyl-ACP | cytosol | 2.3.1.0 | AAA278O22_CDS_1824 and AAA278O22_CDS_1826 | -
6-methyl-3-oxo-heptanoyl-ACP:NADP+ oxidoreductase | 6-methyl-3-oxo-heptanoyl-ACP <=> 6-methyl-3-hydroxy-heptanoyl-ACP | cytosol | 1.1.1.0 | AAA278O22_CDS_1969 or AAA278O22_CDS_1324 or AAA278O22_CDS_1367 | -
6-methyl-trans-hept-2-enoyl-ACP:NAD+ oxidoreductase (A-specific) | 6-methyl-trans-hept-2-enoyl-ACP => 6-methyl-heptanoyl-ACP | cytosol | 1.3.1.0 | AAA278O22_CDS_1970 | -
6-methyl-heptanoyl-ACP:malonyl-[acyl-carrier-protein] C-acyltransferase (decarboxylating) | Malonyl-acyl-carrierprotein- + 6-methyl-heptanoyl-ACP => ACP + 8-methyl-3-oxo-nonanoyl-ACP | cytosol | 2.3.1.0 | AAA278O22_CDS_1824 and AAA278O22_CDS_1826 | -
8-methyl-3-oxo-nonanoyl-ACP:NADP+ oxidoreductase | 8-methyl-3-oxo-nonanoyl-ACP <=> 8-methyl-3-hydroxy-nonanoyl-ACP | cytosol | 1.1.1.0 | AAA278O22_CDS_1969 or AAA278O22_CDS_1324 or AAA278O22_CDS_1367 | -
8-methyl-trans-dec-2-enoyl-ACP:NAD+ oxidoreductase (A-specific) | 8-methyl-trans-dec-2-enoyl-ACP => 8-methyl-decanoyl-ACP | cytosol | 1.3.1.0 | AAA278O22_CDS_1970 | -
8-methyl-decanoyl-ACP:malonyl-[acyl-carrier-protein] C-acyltransferase (decarboxylating) | Malonyl-acyl-carrierprotein- + 8-methyl-decanoyl-ACP => ACP + 10-methyl-3-oxo-dodecanoyl-ACP | cytosol | 2.3.1.0 | AAA278O22_CDS_1824 and AAA278O22_CDS_1826 | -
10-methyl-3-oxo-dodecanoyl-ACP:NADP+ oxidoreductase | 10-methyl-3-oxo-dodecanoyl-ACP <=> 10-methyl-3-hydroxy-dodecanoyl-ACP | cytosol | 1.1.1.0 | AAA278O22_CDS_1969 or AAA278O22_CDS_1324 or AAA278O22_CDS_1367 | -
MECDPDH | 2-C-methyl-D-erythritol2-4-cyclodiphosphate => 1-Hydroxy-2-methyl-2-butenyl 4-diphosphate | cytosol | - | AAA278O22_CDS_1529 | -
palmitoyl-lipoteichoic acid synthesis (n=24), linked, N-acetylglucosamine substituted | 24 UDP-N-acetylglucosamine + Palmitoyllipoteichoic acid (n=24), linked, unsubstituted <=> 24 UDP + Palmitoyllipoteichoic acid (n=24), linked, N-acetyl-D-glucosamine | cytosol | 2.7.8.- | AAA278O22_CDS_1454 or AAA278O22_CDS_1277 | -
1-hexadec-7-enoyl-sn-glycerol 3-phosphate O-acyltransferase (n-C16:1) | Hexadecenoyl-ACP + 1-hexadec-9-enoyl-sn-glycerol 3-phosphate => ACP + 1,2-dihexadec-9-enoyl-sn-glycerol 3-phosphate | cytosol | 2.3.1.51 | AAA278O22_CDS_2071 or AAA278O22_CDS_1487 | -
CDP-diacylglycerol synthetase (n-C16:1) | CTP + 1,2-dihexadec-9-enoyl-sn-glycerol 3-phosphate <=> CDP-1,2-dihexadec-9-enoylglycerol | cytosol | 2.7.7.41 | AAA278O22_CDS_1539 | -
isotetradecanoyl-lipoteichoic acid synthesis (n=24), linked, N-acetylglucosamine substituted | 24 UDP-N-acetylglucosamine + Isotetradecanoyllipoteichoic acid (n=24), linked, unsubstituted <=> 24 UDP + Isotetradecanoyllipoteichoic acid (n=24), linked, N-acetyl-D-glucosamine | cytosol | 2.7.8.- | AAA278O22_CDS_1454 or AAA278O22_CDS_1277 | -
1L-myo-Inositol-1-phosphate lyase (isomerizing) | Inositol 1-phosphate <=> D-glucose-6-phosphate | cytosol | - | AAA278O22_CDS_2316 | -
5-methyl-trans-hex-2-enoyl-ACP:NAD+ oxidoreductase (A-specific) | 5-methyl-trans-hex-2-enoyl-ACP => 5-methyl-hexanoyl-ACP | cytosol | 1.3.1.0 | AAA278O22_CDS_1970 | -
5-methyl-hexanoyl-ACP:malonyl-[acyl-carrier-protein] C-acyltransferase (decarboxylating) | Malonyl-acyl-carrierprotein- + 5-methyl-hexanoyl-ACP => ACP + 7-methyl-3-oxo-octanoyl-ACP | cytosol | 2.3.1.0 | AAA278O22_CDS_1824 and AAA278O22_CDS_1826 | -
7-methyl-3-oxo-octanoyl-ACP:NADP+ oxidoreductase | 7-methyl-3-oxo-octanoyl-ACP <=> 7-methyl-3-hydroxy-octanoyl-ACP | cytosol | 1.1.1.0 | AAA278O22_CDS_1969 or AAA278O22_CDS_1324 or AAA278O22_CDS_1367 | -
1-octadecanoyl-sn-glycerol 3-phosphate O-acyltransferase (n-C18:0) | Octadecanoyl-ACP + 1-octadecanoyl-sn-glycerol 3-phosphate => ACP + 1,2-dioctadecanoyl-sn-glycerol 3-phosphate | cytosol | 2.3.1.51 | AAA278O22_CDS_2071 or AAA278O22_CDS_1487 | -
isoheptadecanoyl-lipoteichoic acid synthesis (n=24), linked, N-acetylglucosamine substituted | 24 UDP-N-acetylglucosamine + Isoheptadecanoyllipoteichoic acid (n=24), linked, unsubstituted <=> 24 UDP + Isoheptadecanoyllipoteichoic acid (n=24), linked, N-acetyl-D-glucosamine | cytosol | 2.7.8.- | AAA278O22_CDS_1454 or AAA278O22_CDS_1277 | -
11-methyl-trans-dodec-2-enoyl-ACP:NAD+ oxidoreductase (A-specific) | 11-methyl-trans-dodec-2-enoyl-ACP => 11-methyl-dodecanoyl-ACP | cytosol | 1.3.1.0 | AAA278O22_CDS_1970 | -
11-methyl-dodecanoyl-ACP:malonyl-[acyl-carrier-protein] C-acyltransferase (decarboxylating) | Malonyl-acyl-carrierprotein- + 11-methyl-dodecanoyl-ACP => ACP + 13-methyl-3-oxo-tetra-decanoyl-ACP | cytosol | 2.3.1.0 | AAA278O22_CDS_1824 and AAA278O22_CDS_1826 | -
13-methyl-3-oxo-tetra-decanoyl-ACP:NADP+ oxidoreductase | 13-methyl-3-oxo-tetra-decanoyl-ACP <=> 13-methyl-3-hydroxy-tetra-decanoyl-ACP | cytosol | 1.1.1.0 | AAA278O22_CDS_1969 or AAA278O22_CDS_1324 or AAA278O22_CDS_1367 | -
Undecaprenyl-diphospho-N-acetylmuramoyl-(N-acetylglucosamine)- | Undecaprenyl-diphospho-N-acetylmuramoyl-(N-acetylglucosamine)-L-alanyl-D-glutamyl-L-lysyl-D-alanyl-D-alanine => Undecaprenyl-diphospho-N-acetylmuramoyl-(N-acetylglucosamine)-L-alanyl-D-glutaminyl-L-lysyl-D-alanyl-D-alanine | cytosol | 6.3.1.2 | AAA278O22_CDS_1177 or AAA278O22_CDS_2068 | -
3-Hydroxy-2-methylpropanoate:NAD+ oxidoreductase | 3-Hydroxyisobutyrate <=> 3-Oxo-2-methylpropanoate | cytosol | 1.1.1.31 | AAA278O22_CDS_1747 | -
2-Methyl-3-oxopropanoate:NAD+ oxidoreductase (CoA-propanoylating) | 3-Oxo-2-methylpropanoate <=> Propionyl-CoA | cytosol | 1.2.1.27 | AAA278O22_CDS_1208 | -
aldehyde dehydrogenase (aminoacetaldehyde, NAD) | Aminoacetaldehyde => Glycine | cytosol | - | AAA278O22_CDS_1228 or AAA278O22_CDS_1258 or AAA278O22_CDS_1748 | -
aminopeptidase | gly-pro-L => Glycine + L-Proline | cytosol | - | AAA278O22_CDS_1582 or AAA278O22_CDS_1884 or AAA278O22_CDS_2080 | -
aminopeptidase | Ala-Leu => L-Alanine + L-Leucine | cytosol | 3.4.13.18 | AAA278O22_CDS_1582 or AAA278O22_CDS_1884 or AAA278O22_CDS_2080 | -
8-methyl-trans-non-2-enoyl-ACP:NAD+ oxidoreductase (A-specific) | 8-methyl-trans-non-2-enoyl-ACP => 8-methyl-nonanoyl-ACP | cytosol | 1.3.1.0 | AAA278O22_CDS_1970 | -
8-methyl-nonanoyl-ACP:malonyl-[acyl-carrier-protein] C-acyltransferase (decarboxylating) | Malonyl-acyl-carrierprotein- + 8-methyl-nonanoyl-ACP => ACP + 10-methyl-3-oxo-undecanoyl-ACP | cytosol | 2.3.1.0 | AAA278O22_CDS_1824 and AAA278O22_CDS_1826 | -
10-methyl-3-oxo-undecanoyl-ACP:NADP+ oxidoreductase | 10-methyl-3-oxo-undecanoyl-ACP <=> 10-methyl-3-hydroxy-undecanoyl-ACP | cytosol | 1.1.1.0 | AAA278O22_CDS_1969 or AAA278O22_CDS_1324 or AAA278O22_CDS_1367 | -
14-methyl-trans-hexa-dec-2-enoyl-ACP:NAD+ oxidoreductase (A-specific) | 14-methyl-trans-hexa-dec-2-enoyl-ACP => 14-methyl-hexa-decanoyl-ACP | cytosol | 1.3.1.0 | AAA278O22_CDS_1970 | -
1-tetradec-7-enoyl-sn-glycerol 3-phosphate O-acyltransferase (n-C14:1) | Tetradecenoyl-ACP + 1-tetradec-7-enoyl-sn-glycerol 3-phosphate => ACP + 1,2-ditetradec-7-enoyl-sn-glycerol 3-phosphate | cytosol | 2.3.1.51 | AAA278O22_CDS_2071 or AAA278O22_CDS_1487 | -
CDP-diacylglycerol synthetase (n-C14:1) | CTP + 1,2-ditetradec-7-enoyl-sn-glycerol 3-phosphate <=> CDP-1,2-ditetradec-7-enoylglycerol | cytosol | 2.7.7.41 | AAA278O22_CDS_1539 | -
anteisopentadecanoyl-lipoteichoic acid synthesis (n=24), linked, N-acetylglucosamine substituted | 24 UDP-N-acetylglucosamine + Anteisopentadecanoyllipoteichoic acid (n=24), linked, unsubstituted <=> 24 UDP + Anteisopentadecanoyllipoteichoic acid (n=24), linked, N-acetyl-D-glucosamine | cytosol | 2.7.8.- | AAA278O22_CDS_1454 or AAA278O22_CDS_1277 | -
14-methyl-trans-pentadec-2-enoyl-ACP:NAD+ oxidoreductase (A-specific) | 14-methyl-trans-pentadec-2-enoyl-ACP => 14-methyl-pentadecanoyl-ACP | cytosol | 1.3.1.0 | AAA278O22_CDS_1970 | -
1-tetradecanoyl-sn-glycerol 3-phosphate O-acyltransferase (n-C14:0) | Myristoyl-ACP + 1-tetradecanoyl-sn-glycerol 3-phosphate => ACP + 1,2-ditetradecanoyl-sn-glycerol 3-phosphate | cytosol | 2.3.1.51 | AAA278O22_CDS_2071 or AAA278O22_CDS_1487 | -
4-Hydroxy-L-glutamate:2-oxoglutarate aminotransferase | 4-Hydroxy-L-glutamate <=> 4-Hydroxy-2-oxoglutarate | cytosol | 2.6.1.23 | AAA278O22_CDS_1605 or AAA278O22_CDS_1921 | -
isopentadecanoyl-lipoteichoic acid synthesis (n=24), linked, N-acetylglucosamine substituted | 24 UDP-N-acetylglucosamine + Isopentadecanoyllipoteichoic acid (n=24), linked, unsubstituted <=> 24 UDP + Isopentadecanoyllipoteichoic acid (n=24), linked, N-acetyl-D-glucosamine | cytosol | 2.7.8.- | AAA278O22_CDS_1454 or AAA278O22_CDS_1277 | -
O-Succinylbenzoyl-CoA 1,4-dihydroxy-2-naphthoate-lyase | Succinylbenzoyl-CoA => 1-4-Dihydroxy-2-naphthoate | cytosol | 4.1.3.36 | AAA278O22_CDS_1966 | -
(S)-2-methylbutanoyl-CoA:oxygen 2,3-oxidoreductase | 2 2-Methylbutyryl-CoA => 2 Tiglyl-CoA | cytosol | 1.3.99.2 | AAA278O22_CDS_1732 | -
fumarate reductase | Fumarate + Menaquinol 8 <=> Succinate + Menaquinone 8 | cytosol | 1.3.99.1 | (AAA278O22_CDS_1351 and AAA278O22_CDS_1352) or AAA278O22_CDS_1352 | -
fumarate reductase | Fumarate + 2-Demethylmenaquinol 8 <=> Succinate + 2-Demethylmenaquinone 8 | cytosol | 1.3.99.1 | (AAA278O22_CDS_1351 and AAA278O22_CDS_1352) or AAA278O22_CDS_1352 | -
NADH dehydrogenase (demethylmenaquinone-8 & 0 protons) | 2-Demethylmenaquinone 8 => 2-Demethylmenaquinol 8 | cytosol | 1.6.5.2, 1.6.5.3 | AAA278O22_CDS_1706 | -
NADH dehydrogenase (menaquinone-8 & 0 protons) | Menaquinone 8 => Menaquinol 8 | cytosol | 1.6.5.3 | AAA278O22_CDS_1706 | -
cytochrome oxidase bd (menaquinol-8: 2 protons) | Menaquinol 8 => Menaquinone 8 | cytosol | - | AAA278O22_CDS_2097 or AAA278O22_CDS_2098 | -
L-Lactate dehydrogenase (menaquinone) | L-Lactate + Menaquinone 8 => Pyruvate + Menaquinol 8 | cytosol | 1.1.2.3 | AAA278O22_CDS_2314 or AAA278O22_CDS_2345 | -
dihydroorotic acid (menaquinone-8) | S-Dihydroorotate + Menaquinone 8 => Orotate + Menaquinol 8 | cytosol | 1.3.3.1 | AAA278O22_CDS_2051 and AAA278O22_CDS_2050 | -
hydrogen peroxide reductase (thioredoxin) | trdrd => trdox | cytosol | 1.11.1.- | AAA278O22_CDS_2249 | -
peptide-methionine:thioredoxin-disulfide S-oxidoreductase | trdox + Peptide-L-methionine <=> trdrd + Peptide-L-methionine (R)-S-oxide | cytosol | 1.8.4.12 | AAA278O22_CDS_1933 | -